G2M07 (sirno/niche_expansion_data): Valine, leucine and isoleucine degradation
Organism: an organism or community that the file does not name
4 reactions and 2 genes.
The model file names no subsystems; reactions are grouped by the subsystem or pathway that their identifiers have in BiGG, VMH, KEGG or MetaCyc, so a group may be only a fragment of its pathway.

1. 3-hydroxyacyl-CoA dehydratase (3-hydroxyisobutyryl-CoA) (mitochondria), EC 4.2.1.17
   H2O + 2-Methylprop-2-enoyl-CoA → (S)-3-Hydroxyisobutyryl-CoA  (cytosol)

2. 2-oxoisovalerate dehydrogenase (acylating; 4-methyl-2-oxopentaoate), EC 1.2.1.25
   4-Methyl-2-oxopentanoate + CoA + NAD+ → CO2 + NADH + Isovaleryl-CoA  (cytosol)
   Genes: SEED_fig_6666666_304741_peg_473 or SEED_fig_6666666_304741_peg_799

3. 2-oxoisovalerate dehydrogenase (acylating; 3-methyl-2-oxobutanoate), EC 1.2.1.25
   3-Methyl-2-oxobutanoate + CoA + NAD+ → CO2 + NADH + Isobutyryl-CoA  (cytosol)
   Genes: SEED_fig_6666666_304741_peg_473 or SEED_fig_6666666_304741_peg_799

4. 2-oxoisovalerate dehydrogenase (acylating; 3-methyl-2-oxopentanoate), EC 1.2.1.25
   (S)-3-Methyl-2-oxopentanoate + CoA + NAD+ → CO2 + NADH + 2-Methylbutanoyl-CoA  (cytosol)
   Genes: SEED_fig_6666666_304741_peg_473 or SEED_fig_6666666_304741_peg_799

Genes: SEED_fig_6666666_304741_peg_473, SEED_fig_6666666_304741_peg_799